One subsystem of Path2Models BMID000000140838, a genome-scale metabolic model of Coprothermobacter proteolyticus (strain ATCC 35245 / DSM 5265 / BT): 4 reactions and 8 genes.
The model assigns no subsystems; reactions are grouped by the KEGG pathway of their KEGG reaction, so a group may be only a fragment of its pathway. Arrows are two-way because the pipeline did not curate directions.

reaction | equation | compartment | EC | gene rule | PMID
5,10-Methylenetetrahydrofolate:glycine hydroxymethyltransferase | (6R)-5,10-methylenetetrahydrofolate + H2O + glycine <-> L-serine + (6S)-5,6,7,8-tetrahydrofolate | intracellular | 2.1.2.1 | COPRO5265_0715 or COPRO5265_1071 or MetaCyc_GH7M_158_MONOMER or MetaCyc_GH7M_708_MONOMER | -
Formamide amidohydrolase | formamide + H2O <-> NH4(+) + formate | intracellular | 3.5.1.49 | MetaCyc_GH7M_607_MONOMER | -
L-aspartate:ammonia ligase (AMP-forming) | H(+) + diphosphate(3-) + AMP + L-asparagine zwitterion <-> NH4(+) + ATP + L-aspartate(1-) | intracellular | 6.3.1.1, 6.3.5.4 | COPRO5265_1482 or MetaCyc_GH7M_1426_MONOMER | -
L-Asparagine amidohydrolase | NH4(+) + L-aspartate(1-) <-> L-asparagine zwitterion + H2O | intracellular | 3.5.1.1, 3.5.1.38, 3.5.5.4 | COPRO5265_1482 or MetaCyc_GH7M_588_MONOMER | -

Subsystem: Cyanoamino acid metabolism